GFM_TBhypometabat3815_SEED_model (celawson87/reverseEcology): Fructose and mannose metabolism
Organism: an organism or community that the file does not name
4 reactions and 4 genes.
The model file names no subsystems; reactions are grouped by the subsystem or pathway that their identifiers have in BiGG, VMH, KEGG or MetaCyc, so a group may be only a fragment of its pathway.

reaction | equation | compartment | EC | gene rule | PMID
rxn01492_c0: ATP:D-fructose-1-phosphate 6-phosphotransferase | D-fructose-1-phosphate + ATP <-> ADP + D-fructose-1,6-bisphosphate | cytosol_0 | 2.7.1.56 | unknown gene and kb|g.234910.CDS.819 | -
rxn01329_c0: D-Mannose 6-phosphate 1,6-phosphomutase | D-mannose-6-phosphate <-> D-Mannose1-phosphate | cytosol_0 | 5.4.2.8 | kb|g.234910.CDS.1124 or kb|g.234910.CDS.1175 | -
rxn00641_c0: GTP:alpha-D-mannose-1-phosphate guanylyltransferase | D-Mannose1-phosphate + GTP <-> GDP-mannose + PPi | cytosol_0 | 2.7.7.13 | kb|g.234910.CDS.1124 | -
rxn00642_c0: GDPmannose 4,6-hydro-lyase | GDP-mannose -> H2O + GDP-4-dehydro-D-rhamnose | cytosol_0 | 4.2.1.47 | kb|g.234910.CDS.1280 | -